A KEGG organism pathway
Organism: Phaeobacter gallaeciensis DSM 26640 (Prokaryotes > Bacteria > Alphaproteobacteria > Phaeobacter)
Projected from a reference pathway through KEGG orthologs, so not all of it need apply to this organism.

Reactions
2-Hydroxymuconate <=> gamma-Oxalocrotonate (R03966, EC 5.3.2.6). Catalysed by 4-oxalocrotonate tautomerase: Gal_03838.
2-Hydroxy-5-methyl-cis,cis-muconate <=> 2-Oxo-5-methyl-cis-muconate (R05389, EC 5.3.2.6). Catalysed by 4-oxalocrotonate tautomerase: Gal_03838.
trans-Cinnamate => cis-3-(3-Carboxyethenyl)-3,5-cyclohexadiene-1,2-diol. trans-Cinnamate + Oxygen + NADH + H+ <=> cis-3-(3-Carboxyethenyl)-3,5-cyclohexadiene-1,2-diol + NAD+ (R06783, EC 1.14.12.19). Catalysed by 3-phenylpropionate/trans-cinnamate dioxygenase ferredoxin reductase component: Gal_00503.
trans-3-Hydroxycinnamate => trans-2,3-Dihydroxycinnamate. trans-3-Hydroxycinnamate + Oxygen + NADH + H+ <=> trans-2,3-Dihydroxycinnamate + H2O + NAD+ (R06787, EC 1.14.13.127). Catalysed by 3-(3-hydroxy-phenyl)propionate hydroxylase: Gal_00174, Gal_04165.
2-Hydroxy-5-carboxymethylmuconate semialdehyde => 5-Carboxymethyl-2-hydroxymuconate. 2-Hydroxy-5-carboxymethylmuconate semialdehyde + NAD+ + H2O <=> 5-Carboxymethyl-2-hydroxymuconate + NADH + H+ (R04418, EC 1.2.1.60). Catalysed by 5-carboxymethyl-2-hydroxymuconic-semialdehyde dehydrogenase: Gal_00026.
5-Carboxymethyl-2-hydroxymuconate <=> 5-Carboxy-2-oxohept-3-enedioate (R04379, EC 5.3.3.10). Catalysed by 5-carboxymethyl-2-hydroxymuconate isomerase: Gal_00025.
2-Oxo-2,3-dihydrofuran-5-acetate => 3-Oxoadipate. 2-Oxo-2,3-dihydrofuran-5-acetate + H2O <=> 3-Oxoadipate (R02991, EC 3.1.1.24). Catalysed by 3-oxoadipate enol-lactonase: Gal_03044.
3,4-Dihydroxybenzoate => 3-Carboxy-cis,cis-muconate. 3,4-Dihydroxybenzoate + Oxygen <=> 3-Carboxy-cis,cis-muconate (R01631, EC 1.13.11.3). Catalysed by protocatechuate 3,4-dioxygenase, alpha subunit: Gal_03251; protocatechuate 3,4-dioxygenase, beta subunit: Gal_01062, Gal_03250.
3-Carboxy-cis,cis-muconate => 2-Carboxy-2,5-dihydro-5-oxofuran-2-acetate. 2-Carboxy-2,5-dihydro-5-oxofuran-2-acetate <=> 3-Carboxy-cis,cis-muconate (R03307, EC 5.5.1.2). Catalysed by 3-carboxy-cis,cis-muconate cycloisomerase: Gal_03045.
2-Carboxy-2,5-dihydro-5-oxofuran-2-acetate => 2-Oxo-2,3-dihydrofuran-5-acetate. 2-Carboxy-2,5-dihydro-5-oxofuran-2-acetate <=> 2-Oxo-2,3-dihydrofuran-5-acetate + CO2 (R03470, EC 4.1.1.44). Catalysed by 4-carboxymuconolactone decarboxylase: Gal_01288, Gal_02443, Gal_02485, Gal_03249.
4-Hydroxybenzoate => 3,4-Dihydroxybenzoate. 4-Hydroxybenzoate + Oxygen + NADPH + H+ <=> 3,4-Dihydroxybenzoate + NADP+ + H2O (R01298, EC 1.14.13.2). Catalysed by p-hydroxybenzoate 3-monooxygenase: Gal_03225.
2-Chloromaleylacetate => 2-Maleylacetate. 2-Chloromaleylacetate + NADH <=> 2-Maleylacetate + NAD+ + Cl- (R05355, EC 1.3.1.32). Catalysed by maleylacetate reductase: Gal_04190.
3-(3-Hydroxyphenyl)propanoic acid => 3-(2,3-Dihydroxyphenyl)propanoate. 3-(3-Hydroxyphenyl)propanoic acid + Oxygen + NADH + H+ <=> 3-(2,3-Dihydroxyphenyl)propanoate + H2O + NAD+ (R06786, EC 1.14.13.127). Catalysed by 3-(3-hydroxy-phenyl)propionate hydroxylase: Gal_00174, Gal_04165.
Phenylpropanoate => cis-3-(Carboxy-ethyl)-3,5-cyclo-hexadiene-1,2-diol. Phenylpropanoate + Oxygen + NADH + H+ <=> cis-3-(Carboxy-ethyl)-3,5-cyclo-hexadiene-1,2-diol + NAD+ (R06782, EC 1.14.12.19). Catalysed by 3-phenylpropionate/trans-cinnamate dioxygenase ferredoxin reductase component: Gal_00503.
1-Hydroxymethylnaphthalene => 1-Naphthaldehyde. 1-Hydroxymethylnaphthalene + NAD+ <=> 1-Naphthaldehyde + NADH + H+ (R06917, EC 1.1.1.1). Catalysed by S-(hydroxymethyl)glutathione dehydrogenase / alcohol dehydrogenase: Gal_03255.
(2-Naphthyl)methanol => 2-Naphthaldehyde. (2-Naphthyl)methanol + NAD+ <=> 2-Naphthaldehyde + NADH + H+ (R06927, EC 1.1.1.1). Catalysed by S-(hydroxymethyl)glutathione dehydrogenase / alcohol dehydrogenase: Gal_03255.
2-Bromomaleylacetate => 2-Maleylacetate. 2-Bromomaleylacetate + NADH + H+ <=> 2-Maleylacetate + NAD+ + Bromide (R07781, EC 1.3.1.32). Catalysed by maleylacetate reductase: Gal_04190.

The pathway described above: Degradation of aromatic compounds - Phaeobacter gallaeciensis DSM 26640
KEGG pathway pgd01220
Class: Pathway map
